One subsystem of 29391.22 (emmamglass/PATHGENN), a genome-scale metabolic model of Gemella morbillorum: 14 reactions and 10 genes.
The model file names no subsystems; reactions are grouped by the subsystem or pathway that their identifiers have in BiGG, VMH, KEGG or MetaCyc, so a group may be only a fragment of its pathway.
Gene identifiers with a prefix, such as gmo:NCTC11323_01493, appear to be sequence matches in KEGG and can belong to other species.

reaction | equation | compartment | EC | gene rule | PMID
5-Formyltetrahydrofolate Cyclo-Ligase | 5-Formyltetrahydrofolate + ATP → ADP + Phosphate + 5-10-Methenyltetrahydrofolate | cytosol | 6.3.3.2 | gmo:NCTC11323_01493 | -
N2-Formyl-N1-(5-phospho-D-ribosyl)glycinamide formyltransferase | N-Formyl-GAR + 2 H+ + Tetrahydrofolate ⇌ 5-10-Methenyltetrahydrofolate + GAR + H2O | cytosol | 2.1.2.2 | gmo:NCTC11323_00813 | -
Methenyltetrahydrofolate Cyclohydrolase | H+ + 10-Formyltetrahydrofolate ⇌ H2O + 5-10-Methenyltetrahydrofolate | cytosol | 3.5.4.9 | gmo:NCTC11323_00970 | -
Methylenetetrahydrofolate Dehydrogenase (Nadp+) | NADPH + 5-10-Methenyltetrahydrofolate ⇌ NADP + 5-10-Methylenetetrahydrofolate | cytosol | 1.5.1.5 | gmo:NCTC11323_00970 | -
5-Methyltetrahydrofolate:Nad+ Oxidoreductase | NADH + H+ + 5-10-Methylenetetrahydrofolate ⇌ 5-Methyltetrahydrofolate + NAD | cytosol | 1.5.1.20 | sags:SaSA20_1663 | -
5,10-methylenetetrahydrofolate reductase (FADH)-(NADP) | NADPH + H+ + 5-10-Methylenetetrahydrofolate ⇌ NADP + 5-Methyltetrahydrofolate | cytosol | 1.5.1.20 | sags:SaSA20_1663 | -
5,6,7,8-Tetrahydrofolate:Nadp+ Oxidoreductase | 2 NADPH + Folate + 2 H+ ⇌ 2 NADP + Tetrahydrofolate | cytosol | 1.5.1.3 | gmo:NCTC11323_00863 | -
5,6,7,8-tetrahydrofolate:NADP+ oxidoreductase | NADP + Tetrahydrofolate ⇌ NADPH + H+ + Dihydrofolate | cytosol | 1.5.1.3 | gmo:NCTC11323_00863 | -
Dihydrofolate:NAD+ oxidoreductase | NAD + Dihydrofolate ⇌ NADH + H+ + Folate | cytosol | 1.5.1.3 | gmo:NCTC11323_00863 | -
5,6,7,8-Tetrahydrofolate:NAD+ oxidoreductase | 2 NAD + Tetrahydrofolate ⇌ 2 NADH + 2 H+ + Folate | cytosol | 1.5.1.3 | gmo:NCTC11323_00863 | -
Dihydrofolate:NADP+ oxidoreductase | NADP + Dihydrofolate ⇌ NADPH + H+ + Folate | cytosol | 1.5.1.3 | gmo:NCTC11323_00863 | -
5,6,7,8-Tetrahydrofolate:NAD+ oxidoreductase | NADH + H+ + Dihydrofolate ⇌ NAD + Tetrahydrofolate | cytosol | 1.5.1.3 | gmo:NCTC11323_00863 | -
10-Formyltetrahydrofolate:L-methionyl-tRNA N-formyltransferase | 10-Formyltetrahydrofolate + L-Methionyl-tRNA ⇌ N-Formylmethionyl-tRNA + H+ + Tetrahydrofolate | cytosol | 2.1.2.9 | eat:EAT1b_2867 or gmo:NCTC11323_00909 or srb:P148_SR1C001G0826 | -
Formate--Tetrahydrofolate Ligase | ATP + Formate + Tetrahydrofolate ⇌ ADP + Phosphate + 10-Formyltetrahydrofolate | cytosol | 6.3.4.3 | gmo:NCTC11323_00817 or asac:ATHSA_0965 | -

Genes: gmo:NCTC11323_00863, eat:EAT1b_2867, gmo:NCTC11323_00909, srb:P148_SR1C001G0826, sags:SaSA20_1663, gmo:NCTC11323_00813, gmo:NCTC11323_00817, asac:ATHSA_0965, gmo:NCTC11323_00970, gmo:NCTC11323_01493

Subsystem: One carbon pool by folate